Phosphatidylcholine Biosynthesis PC(18:1(9Z)/22:0) (SMP0086938, PW087957)

Organism: Rattus norvegicus
Category: Metabolite Pathway / Metabolic
Propagated by homology from PW015310

Description
Phosphatidylcholines (PC) are a class of phospholipids that incorporate a phosphocholine headgroup into a diacylglycerol backbone. They are the most abundant phospholipid in eukaryotic cell membranes and has both structural and signalling roles. In eukaryotes, there exist two phosphatidylcholine biosynthesis pathways: the Kennedy pathway and the methylation pathway. The Kennedy pathway begins with the direct phosphorylation of free choline into phosphocholine followed by conversion into CDP-choline and subsequently phosphatidylcholine. It is the major synthesis route in animals. The methylation pathway involves the 3 successive methylations of phosphatidylethanolamine to form phosphatidylcholine. The first reaction of the Kennedy pathway involves the cytosol-localized enzyme choline/ethanolamine kinase catalyzing the conversion of choline into phosphocholine. Second, choline-phosphate cytidylyltransferase, localized to the endoplasmic reticulum membrane, catalyzes the conversion of phosphocholine to CDP-choline. Last, choline/ethanolaminephosphotransferase catalyzes phosphatidylcholine biosynthesis from CDP-choline. It requires either magnesium or manganese ions as cofactors. A parallel Kennedy pathway forms phosphatidylethanolamine from ethanolamine - the only difference being a different enzyme, ethanolamine-phosphate cytidylyltransferase, catalyzing the second step. Phosphatidylethanolamine is also synthesized from phosphatidylserine in the mitochondrial membrane by phosphatidylserine decarboxylase. Phosphatidylethanolamine funnels into the methylation pathway in which phosphatidylethanolamine N-methyltransferase (PEMT) then catalyzes three sequential N-methylation steps to convert phosphatidylethanolamine to phosphatidylcholine. PEMT uses S-adenosyl-L-methionine as a methyl donor.

Proteins
Phosphatidylethanolamine N-methyltransferase (Pemt, Q08388); Phosphatidylserine decarboxylase proenzyme, mitochondrial (Pisd, D3ZAW2); Choline-phosphate cytidylyltransferase A (Pcyt1a, P19836); Ethanolamine-phosphate cytidylyltransferase (Pcyt2, O88637); Choline kinase alpha (Chka, Q01134); Cholinephosphotransferase 1 (Chpt1, Q66H21)

Metabolites
Adenosine diphosphate; Adenosine triphosphate; CDP-Choline; CDP-Ethanolamine; Carbon dioxide; Choline; Cytidine monophosphate; Cytidine triphosphate; DG(18:1(9Z)/22:0/0:0); Ethanolamine; Hydrogen Ion; O-Phosphoethanolamine; PC(18:1(9Z)/22:0); PE(18:1(9Z)/22:0); PE-NMe(18:1(9Z)/22:0); PE-NMe2(18:1(9Z)/22:0); PS(18:1(9Z)/22:0); Phosphorylcholine; Pyrophosphate; S-Adenosylhomocysteine; S-Adenosylmethionine

Reactions and transport
1. PS(18:1(9Z)/22:0) => Carbon dioxide + PE(18:1(9Z)/22:0); catalyst: Phosphatidylserine decarboxylase proenzyme, mitochondrial (Pisd)
2. Transport: PE(18:1(9Z)/22:0) [Endoplasmic Reticulum Membrane] => PE(18:1(9Z)/22:0) [Mitochondrial membrane]
3. Transport: PE(18:1(9Z)/22:0) [Mitochondrial Inner Membrane] => PE(18:1(9Z)/22:0) [Mitochondrial membrane]
4. PE(18:1(9Z)/22:0) + S-Adenosylmethionine => S-Adenosylhomocysteine + PE-NMe(18:1(9Z)/22:0); catalyst: Phosphatidylethanolamine N-methyltransferase (Pemt)
5. PE-NMe(18:1(9Z)/22:0) + S-Adenosylmethionine => S-Adenosylhomocysteine + PE-NMe2(18:1(9Z)/22:0); catalyst: Phosphatidylethanolamine N-methyltransferase (Pemt); EC 2.1.1.71
6. S-Adenosylmethionine + PE-NMe2(18:1(9Z)/22:0) => S-Adenosylhomocysteine + PC(18:1(9Z)/22:0); catalyst: Phosphatidylethanolamine N-methyltransferase (Pemt); EC 2.1.1.71
7. Transport: PC(18:1(9Z)/22:0) [Endoplasmic Reticulum Membrane] => PC(18:1(9Z)/22:0) [Mitochondrial membrane]
8. Ethanolamine + Adenosine triphosphate => Adenosine diphosphate + Hydrogen Ion + O-Phosphoethanolamine; catalyst: Choline/ethanolamine kinase (Chka); EC 2.7.1.82
9. Cytidine triphosphate + O-Phosphoethanolamine => CDP-Ethanolamine + Pyrophosphate; catalyst: Ethanolamine-phosphate cytidylyltransferase (Pcyt2); EC 2.7.7.14
10. CDP-Ethanolamine + DG(18:1(9Z)/22:0/0:0) => Cytidine monophosphate + PE(18:1(9Z)/22:0); catalyst: Cholinephosphotransferase 1 (Chpt1)
11. Choline + Adenosine triphosphate => Adenosine diphosphate + Phosphorylcholine; catalyst: Choline/ethanolamine kinase (Chka)
12. Cytidine triphosphate + Phosphorylcholine => CDP-Choline + Pyrophosphate; catalyst: Choline-phosphate cytidylyltransferase (Pcyt1a); EC 2.7.7.15
13. CDP-Choline + DG(18:1(9Z)/22:0/0:0) => Cytidine monophosphate + PC(18:1(9Z)/22:0) + Hydrogen Ion; catalyst: Cholinephosphotransferase 1 (Chpt1)

References
PMID 10493918, PMID 15489334, PMID 22673903, PMID 2166941, PMID 8381041